Path2Models BMID000000142290: D-Alanine metabolism
Organism: Deinococcus gobiensis (strain DSM 21396 / JCM 16679 / CGMCC 1.7299 / I-0)
2 reactions and 2 genes.
The model assigns no subsystems; reactions are grouped by the KEGG pathway of their KEGG reaction, so a group may be only a fragment of its pathway. Arrows are two-way because the pipeline did not curate directions.

1. D-alanine:D-alanine ligase (ADP-forming), EC 6.3.2.4
   H(+) + D-alanyl-D-alanine + ADP + phosphate ⇌ 2 D-alanine zwitterion + ATP  (intracellular)
   Genes: DGo_CA2382
   KEGG R01150

2. alanine racemase, EC 5.1.1.1
   D-alanine zwitterion ⇌ L-alanine zwitterion  (intracellular)
   Genes: DGo_CA2193
   KEGG R00401

Genes: DGo_CA2382, DGo_CA2193